Alanine and Aspartate Metabolism in an organism or community that the file does not name
Subsystem of SRR9220797.asm1 (Gibbons-Lab/2021_microbiome_course_data), a genome-scale metabolic model of an organism or community that the file does not name. It holds 5 reactions and 10 genes.
The model file names no subsystems; reactions are grouped by the subsystem or pathway that their identifiers have in BiGG, VMH, KEGG or MetaCyc, so a group may be only a fragment of its pathway.

- L-Alanine <-> D-Alanine in the cytosol. Alanine racemase (EC 5.1.1.1), encoded by k141_14_117 or k141_21_518. Rhea 20249, 20250; KEGG R00401; MetaNetX MNXR95693.
- 2-Oxoglutarate + L-Alanine <-> L-Glutamate + Pyruvate in the cytosol. L-alanine transaminase (EC 2.6.1.2), encoded by k141_10_12 or k141_21_129 or k141_21_504 or k141_28_84. Rhea 19453, 19454; KEGG R00258; MetaNetX MNXR95698.
- 2-Oxoglutarate + L-Aspartate <-> L-Glutamate + Oxaloacetate in the cytosol. Aspartate transaminase (EC 2.6.1.1), encoded by k141_10_12 or k141_21_129 or k141_28_33 or k141_28_84. Rhea 21824, 21825; KEGG R00355; MetaNetX MNXR96079.
- L-Asparagine + H2O -> L-Aspartate + Ammonium in the cytosol. L-asparaginase (EC 3.5.1.1, 3.5.1.38, 3.5.5.4), encoded by k141_20_7 or k141_21_212 or k141_25_123. Rhea 21016, 21017; KEGG R00485; MetaNetX MNXR96056.
- L-Aspartate + ATP + L-Glutamine + H2O -> AMP + L-Asparagine + L-Glutamate + H+ + Diphosphate in the cytosol. Asparagine synthase (glutamine-hydrolysing) (EC 6.3.5.4), encoded by k141_21_212. Rhea 12228, 12229; KEGG R00578; MetaNetX MNXR96059.

Genes: k141_14_117, k141_21_518, k141_10_12, k141_21_129, k141_21_504, k141_28_84, k141_20_7, k141_21_212, k141_25_123, k141_28_33